One subsystem of Path2Models BMID000000140457, a genome-scale metabolic model of Clavibacter michiganensis subsp. sepedonicus (strain ATCC 33113 / JCM 9667): 8 reactions and 5 genes.
The model assigns no subsystems; reactions are grouped by the KEGG pathway of their KEGG reaction, so a group may be only a fragment of its pathway. Arrows are two-way because the pipeline did not curate directions.

1. L-Phenylalanine:2-oxoglutarate aminotransferase, EC 2.6.1.1, 2.6.1.24, 2.6.1.42, 2.6.1.5, 2.6.1.57, 2.6.1.58, 2.6.1.60, 2.6.1.7, 2.6.1.9
   2-oxoglutarate + L-phenylalanine <=> keto-phenylpyruvate + L-glutamate  (intracellular)
   Genes: CMS_RS08900 or CMS_RS15160

2. L-phenylalanine:NAD+ oxidoreductase (deaminating), EC 1.4.1.20, 1.4.1.9
   H2O + NAD(+) + L-phenylalanine <=> H(+) + NADH(2-) + NH4(+) + keto-phenylpyruvate  (intracellular)
   Genes: CMS_RS08900 or CMS_RS15160

3. trans-cinnamate,NADH:oxygen oxidoreductase (2,3-hydroxylating), EC 1.14.12.19
   H(+) + NADH(2-) + dioxygen + (2E)-3-phenylprop-2-enoate <=> (2E)-3-(cis-5,6-dihydroxycyclohexa-1,3-dien-1-yl)prop-2-enoate + NAD(+)  (intracellular)
   Genes: CMS_RS09755

4. 3-phenylpropanoate,NADH:oxygen oxidoreductase (2,3-hydroxylating), EC 1.14.12.19
   H(+) + NADH(2-) + 3-phenylpropionate + dioxygen <=> 3-(cis-5,6-dihydroxycyclohexa-1,3-dienyl)propanoate + NAD(+)  (intracellular)
   Genes: CMS_RS09755

5. 2-phenylacetamide amidohydrolase, EC 3.5.1.4
   H(+) + H2O + 2-phenylacetamide <=> H(+) + NH4(+) + phenylacetate  (intracellular)
   Genes: CMS_RS07170

6. L-Phenylalanine:oxygen oxidoreductase (deaminating), EC 1.4.3.2
   H2O + dioxygen + L-phenylalanine <=> NH4(+) + keto-phenylpyruvate + hydrogen peroxide  (intracellular)
   Genes: CMS_RS08900 or CMS_RS15160

7. L-phenylalanine:pyruvate aminotransferase, EC 2.6.1.58
   pyruvate + L-phenylalanine <=> keto-phenylpyruvate + L-alanine zwitterion  (intracellular)
   Genes: CMS_RS08900 or CMS_RS15160

8. Succinyl-CoA:acetyl-CoA C-acyltransferase, EC 2.3.1.-, 2.3.1.16, 2.3.1.174
   CoA + 3-oxoadipyl-CoA(5-) <=> acetyl-CoA(4-) + succinyl-CoA(5-)  (intracellular)
   Genes: CMS_RS08190

Genes: CMS_RS08900, CMS_RS15160, CMS_RS07170, CMS_RS09755, CMS_RS08190

Subsystem: Phenylalanine metabolism